# Metabolic pathways - Mycobacterium avium subsp. paratuberculosis E1 (part 5 of 8)
KEGG pathway mavi01100
Organism: Mycobacterium avium subsp. paratuberculosis E1 (Prokaryotes > Bacteria > Actinomycetota > Mycobacterium)
Projected from a reference pathway through KEGG orthologs, so not all of it need apply to this organism.

Dissimilatory nitrate reduction, nitrate => ammonia (module M00530, partly present)
(1) Nitrate <=> Nitrite. Nitrite + Acceptor + H2O <=> Nitrate + Reduced acceptor (R00798, EC 1.7.99.-). Catalysed by nitrate reductase / nitrite oxidoreductase, alpha subunit: RC58_05935; nitrate reductase / nitrite oxidoreductase, beta subunit: narY (RC58_05940); nitrate reductase gamma subunit: RC58_05950. Alternatively: Nitrate + Hydroquinone <=> Nitrite + Quinone + H2O (R09497, EC 1.7.5.1). Catalysed by nitrate reductase / nitrite oxidoreductase, alpha subunit: RC58_05935; nitrate reductase / nitrite oxidoreductase, beta subunit: narY; nitrate reductase gamma subunit: RC58_05950.
(2) Nitrite <=> Ammonia. Ammonia + 3 NAD+ + 2 H2O <=> Nitrite + 3 NADH + 3 H+ (R00787, EC 1.7.1.15). Catalysed by nitrite reductase (NADH) large subunit: RC58_00320.

GDP-DDmanHep biosynthesis, sedoheptulose-7P => GDP-DDmanHep (module M01028, partly present)
(1) Sedoheptulose 7-phosphate <=> D-glycero-alpha-D-manno-Heptose 7-phosphate (R09769, EC 5.3.1.28). Catalysed by D-sedoheptulose 7-phosphate isomerase: RC58_02590, RC58_14515.
(2) D-glycero-alpha-D-manno-Heptose 7-phosphate <=> D-glycero-alpha-D-manno-Heptose 1,7-bisphosphate. D-glycero-alpha-D-manno-Heptose 7-phosphate + ATP <=> D-glycero-alpha-D-manno-Heptose 1,7-bisphosphate + ADP (R09770, EC 2.7.1.168). Catalysed by D-glycero-alpha-D-manno-heptose-7-phosphate kinase: RC58_14520.
(3) D-glycero-alpha-D-manno-Heptose 1,7-bisphosphate <=> D-glycero-alpha-D-manno-Heptose 1-phosphate. D-glycero-alpha-D-manno-Heptose 1,7-bisphosphate + H2O <=> D-glycero-alpha-D-manno-Heptose 1-phosphate + Orthophosphate (R09771, EC 3.1.3.83). Catalysed by D-glycero-D-manno-heptose 1,7-bisphosphate phosphatase: RC58_14510.
(4) D-glycero-alpha-D-manno-Heptose 1-phosphate <=> GDP-D-glycero-alpha-D-manno-heptose. Reaction R09772. No gene is listed for this step.

Polyamine biosynthesis, arginine => agmatine => putrescine => spermidine (module M00133, partly present)
(1) L-Arginine <=> Agmatine. L-Arginine <=> Agmatine + CO2 (R00566, EC 4.1.1.19). Catalysed by arginine decarboxylase: RC58_08390.
(2) Agmatine <=> Putrescine. Reaction R01157. No gene is listed for this step.
(3) New starting compound: S-Adenosyl-L-methionine <=> S-Adenosylmethioninamine. Reaction R00178. No gene is listed for this step.
(4) S-Adenosylmethioninamine + Putrescine <=> Spermidine. S-Adenosylmethioninamine + Putrescine <=> 5'-Methylthioadenosine + Spermidine (R01920, EC 2.5.1.16). Catalysed by spermidine synthase: RC58_14005.

GABA biosynthesis, eukaryotes, putrescine => GABA (module M00135, partly present)
(1) Putrescine <=> N-Acetylputrescine. Reaction R01156. No gene is listed for this step.
(2) N-Acetylputrescine <=> N4-Acetylaminobutanal. N-Acetylputrescine + H2O + Oxygen <=> N4-Acetylaminobutanal + Ammonia + Hydrogen peroxide (R04025, EC 1.4.3.4). Catalysed by monoamine oxidase: RC58_02720.
(3) N4-Acetylaminobutanal <=> 4-Acetamidobutanoate. N4-Acetylaminobutanal + NAD+ + H2O <=> 4-Acetamidobutanoate + NADH + H+ (R05050, EC 1.2.1.3). Catalysed by aldehyde dehydrogenase (NAD+): RC58_00520, RC58_00975, RC58_01240, RC58_06115, RC58_07375, RC58_15390, RC58_16195.
(4) 4-Acetamidobutanoate <=> 4-Aminobutanoate. Reaction R01987. No gene is listed for this step.

Phosphatidylethanolamine (PE) biosynthesis, PA => PS => PE (module M00093, partly present)
(1) Phosphatidate <=> CDP-diacylglycerol. CTP + Phosphatidate <=> Diphosphate + CDP-diacylglycerol (R01799, EC 2.7.7.41). Catalysed by phosphatidate cytidylyltransferase: RC58_04230.
(2) CDP-diacylglycerol <=> Phosphatidylserine. CDP-diacylglycerol + L-Serine <=> CMP + Phosphatidylserine (R01800, EC 2.7.8.8). Catalysed by CDP-diacylglycerol---serine O-phosphatidyltransferase: RC58_20095.
(3) Phosphatidylserine <=> Phosphatidylethanolamine. Reaction R02055. No gene is listed for this step.

Glycogen degradation, glycogen => glucose-6P (module M00855, partly present)
(1) Starch <=> D-Glucose 1-phosphate. Starch + Orthophosphate <=> Amylose + D-Glucose 1-phosphate (R02111, EC 2.4.1.1). Catalysed by glycogen phosphorylase: RC58_06900; 4-alpha-glucanotransferase: RC58_11635.
(2) D-Glucose 1-phosphate <=> D-Glucose 6-phosphate (R08639, EC 5.4.2.2). Catalysed by phosphoglucomutase: RC58_03140.

Further reactions
- Acetoacetyl-[acp] <=> (3R)-3-Hydroxybutanoyl-[acyl-carrier protein]. (3R)-3-Hydroxybutanoyl-[acyl-carrier protein] + NADP+ <=> Acetoacetyl-[acp] + NADPH + H+ (R04533, EC 1.1.1.100). Catalysed by 3-oxoacyl-[acyl-carrier protein] reductase: fabG (RC58_00375), RC58_02195, RC58_07015, RC58_07090, RC58_10590, RC58_11765, RC58_11940, RC58_12275, RC58_15630, RC58_21945.
- But-2-enoyl-[acyl-carrier protein] <=> Butyryl-[acp]. Butyryl-[acp] + NAD+ <=> But-2-enoyl-[acyl-carrier protein] + NADH + H+ (R04429, EC 1.3.1.9). Catalysed by enoyl-[acyl-carrier protein] reductase II: RC58_10870.
- 3-Oxohexanoyl-[acp] <=> (3R)-3-Hydroxyhexanoyl-[acyl-carrier protein]. (3R)-3-Hydroxyhexanoyl-[acyl-carrier protein] + NADP+ <=> 3-Oxohexanoyl-[acp] + NADPH + H+ (R04953, EC 1.1.1.100). Catalysed by 3-oxoacyl-[acyl-carrier protein] reductase: fabG, RC58_02195, RC58_07015, RC58_07090, RC58_10590, RC58_11765, RC58_11940, RC58_12275, RC58_15630, RC58_21945.
- trans-Hex-2-enoyl-[acp] <=> Hexanoyl-[acp]. Hexanoyl-[acp] + NAD+ <=> trans-Hex-2-enoyl-[acp] + NADH + H+ (R04955, EC 1.3.1.9). Catalysed by enoyl-[acyl-carrier protein] reductase II: RC58_10870.
- 3-Oxooctanoyl-[acp] <=> (3R)-3-Hydroxyoctanoyl-[acyl-carrier protein]. (3R)-3-Hydroxyoctanoyl-[acyl-carrier protein] + NADP+ <=> 3-Oxooctanoyl-[acp] + NADPH + H+ (R04536, EC 1.1.1.100). Catalysed by 3-oxoacyl-[acyl-carrier protein] reductase: fabG, RC58_02195, RC58_07015, RC58_07090, RC58_10590, RC58_11765, RC58_11940, RC58_12275, RC58_15630, RC58_21945.
- trans-Oct-2-enoyl-[acp] <=> Octanoyl-[acp]. Octanoyl-[acp] + NAD+ <=> trans-Oct-2-enoyl-[acp] + NADH + H+ (R04958, EC 1.3.1.9). Catalysed by enoyl-[acyl-carrier protein] reductase II: RC58_10870.
- 3-Oxodecanoyl-[acp] <=> (3R)-3-Hydroxydecanoyl-[acyl-carrier protein]. (3R)-3-Hydroxydecanoyl-[acyl-carrier protein] + NADP+ <=> 3-Oxodecanoyl-[acp] + NADPH (R04534, EC 1.1.1.100). Catalysed by 3-oxoacyl-[acyl-carrier protein] reductase: fabG, RC58_02195, RC58_07015, RC58_07090, RC58_10590, RC58_11765, RC58_11940, RC58_12275, RC58_15630, RC58_21945.
- trans-Dec-2-enoyl-[acp] <=> Decanoyl-[acp]. Decanoyl-[acp] + NAD+ <=> trans-Dec-2-enoyl-[acp] + NADH + H+ (R04961, EC 1.3.1.9). Catalysed by enoyl-[acyl-carrier protein] reductase II: RC58_10870.
- 3-Oxododecanoyl-[acp] <=> (3R)-3-Hydroxydodecanoyl-[acyl-carrier protein]. (3R)-3-Hydroxydodecanoyl-[acyl-carrier protein] + NADP+ <=> 3-Oxododecanoyl-[acp] + NADPH + H+ (R04964, EC 1.1.1.100). Catalysed by 3-oxoacyl-[acyl-carrier protein] reductase: fabG, RC58_02195, RC58_07015, RC58_07090, RC58_10590, RC58_11765, RC58_11940, RC58_12275, RC58_15630, RC58_21945.
- trans-Dodec-2-enoyl-[acp] <=> Dodecanoyl-[acyl-carrier protein]. Dodecanoyl-[acyl-carrier protein] + NAD+ <=> trans-Dodec-2-enoyl-[acp] + NADH + H+ (R04724, EC 1.3.1.9). Catalysed by enoyl-[acyl-carrier protein] reductase II: RC58_10870.
- 3-Oxotetradecanoyl-[acp] <=> (3R)-3-Hydroxytetradecanoyl-[acyl-carrier protein]. (3R)-3-Hydroxytetradecanoyl-[acyl-carrier protein] + NADP+ <=> 3-Oxotetradecanoyl-[acp] + NADPH + H+ (R04566, EC 1.1.1.100). Catalysed by 3-oxoacyl-[acyl-carrier protein] reductase: fabG, RC58_02195, RC58_07015, RC58_07090, RC58_10590, RC58_11765, RC58_11940, RC58_12275, RC58_15630, RC58_21945.
- trans-Tetradec-2-enoyl-[acp] <=> Tetradecanoyl-[acp]. Tetradecanoyl-[acp] + NAD+ <=> trans-Tetradec-2-enoyl-[acp] + NADH + H+ (R04966, EC 1.3.1.9). Catalysed by enoyl-[acyl-carrier protein] reductase II: RC58_10870.
- 3-Oxohexadecanoyl-[acp] <=> (3R)-3-Hydroxypalmitoyl-[acyl-carrier protein]. (3R)-3-Hydroxypalmitoyl-[acyl-carrier protein] + NADP+ <=> 3-Oxohexadecanoyl-[acp] + NADPH + H+ (R04543, EC 1.1.1.100). Catalysed by 3-oxoacyl-[acyl-carrier protein] reductase: fabG, RC58_02195, RC58_07015, RC58_07090, RC58_10590, RC58_11765, RC58_11940, RC58_12275, RC58_15630, RC58_21945.
- trans-Hexadec-2-enoyl-[acp] <=> Hexadecanoyl-[acp]. Hexadecanoyl-[acp] + NAD+ <=> trans-Hexadec-2-enoyl-[acp] + NADH + H+ (R04969, EC 1.3.1.9). Catalysed by enoyl-[acyl-carrier protein] reductase II: RC58_10870.
- (25R)-3alpha,7alpha,12alpha-Trihydroxy-5beta-cholestan-26-oyl-CoA <=> (25S)-3alpha,7alpha,12alpha-Trihydroxy-5beta-cholestan-26-oyl-CoA (R08734, EC 5.1.99.4). Catalysed by alpha-methylacyl-CoA racemase: RC58_05855, RC58_15240.
- (25R)-3alpha,7alpha-Dihydroxy-5beta-cholestanoyl-CoA <=> (25S)-3alpha,7alpha-Dihydroxy-5beta-cholestanoyl-CoA (R08739, EC 5.1.99.4). Catalysed by alpha-methylacyl-CoA racemase: RC58_05855, RC58_15240.
- Obtusifoliol <=> 4alpha-Methyl-5alpha-ergosta-8,14,24(28)-trien-3beta-ol. Obtusifoliol + 3 [Reduced NADPH---hemoprotein reductase] + 3 Oxygen <=> 4alpha-Methyl-5alpha-ergosta-8,14,24(28)-trien-3beta-ol + Formate + 3 [Oxidized NADPH---hemoprotein reductase] + 4 H2O (R05731, EC 1.14.14.154). Catalysed by sterol 14alpha-demethylase: RC58_16215.
- 3-Hydroxypropionyl-CoA <=> Propenoyl-CoA. 3-Hydroxypropionyl-CoA <=> Propenoyl-CoA + H2O (R03045, EC 4.2.1.17). Catalysed by enoyl-CoA hydratase: RC58_03465, RC58_07540, RC58_13175, RC58_14070; 3-hydroxyacyl-CoA dehydrogenase / enoyl-CoA hydratase / 3-hydroxybutyryl-CoA epimerase: RC58_10550, RC58_15215.
- 2-Methylfumaryl-CoA <=> 3-Methylfumaryl-CoA (R09283, EC 5.4.1.3). Catalysed by 2-methylfumaryl-CoA isomerase: RC58_07025.
- Lanosterol <=> 4,4-Dimethyl-5alpha-cholesta-8,14,24-trien-3beta-ol. Lanosterol + 3 [Reduced NADPH---hemoprotein reductase] + 3 Oxygen <=> 4,4-Dimethyl-5alpha-cholesta-8,14,24-trien-3beta-ol + Formate + 3 [Oxidized NADPH---hemoprotein reductase] + 4 H2O (R05640, EC 1.14.14.154). Catalysed by sterol 14alpha-demethylase: RC58_16215.
- OPC8-CoA <=> trans-2-Enoyl-OPC8-CoA. OPC8-CoA + FAD <=> trans-2-Enoyl-OPC8-CoA + FADH2 (R07888, EC 1.3.3.6). Catalysed by acyl-CoA oxidase: RC58_08610.
- 3-Oxo-OPC8-CoA <=> OPC6-CoA. OPC6-CoA + Acetyl-CoA <=> CoA + 3-Oxo-OPC8-CoA (R07891, EC 2.3.1.16). Catalysed by acetyl-CoA acyltransferase: RC58_16595, RC58_16650, RC58_02145, RC58_04475, RC58_05815, RC58_15555.
- OPC6-CoA <=> trans-2-Enoyl-OPC6-CoA. OPC6-CoA + FAD <=> trans-2-Enoyl-OPC6-CoA + FADH2 (R07892, EC 1.3.3.6). Catalysed by acyl-CoA oxidase: RC58_08610.
- 3-Oxo-OPC6-CoA <=> OPC4-CoA. OPC4-CoA + Acetyl-CoA <=> CoA + 3-Oxo-OPC6-CoA (R07895, EC 2.3.1.16). Catalysed by acetyl-CoA acyltransferase: RC58_16595, RC58_16650, RC58_02145, RC58_04475, RC58_05815, RC58_15555.
- OPC4-CoA <=> trans-2-Enoyl-OPC4-CoA. OPC4-CoA + FAD <=> trans-2-Enoyl-OPC4-CoA + FADH2 (R07896, EC 1.3.3.6). Catalysed by acyl-CoA oxidase: RC58_08610.
- 3-Oxo-OPC4-CoA <=> (+)-7-Isojasmonic acid CoA. (+)-7-Isojasmonic acid CoA + Acetyl-CoA <=> CoA + 3-Oxo-OPC4-CoA (R07899, EC 2.3.1.16). Catalysed by acetyl-CoA acyltransferase: RC58_16595, RC58_16650, RC58_02145, RC58_04475, RC58_05815, RC58_15555.
- N-Acetyl-D-glucosaminyldiphosphodolichol <=> N,N'-Chitobiosyldiphosphodolichol. UDP-N-acetyl-D-glucosamine + N-Acetyl-D-glucosaminyldiphosphodolichol <=> UDP + N,N'-Chitobiosyldiphosphodolichol (R05970, EC 2.4.1.141). Catalysed by beta-1,4-N-acetylglucosaminyltransferase: RC58_14400.
- (2S)-Ethylmalonyl-CoA <=> (2R)-Ethylmalonyl-CoA (R09979, EC 5.1.99.1). Catalysed by methylmalonyl-CoA/ethylmalonyl-CoA epimerase: RC58_06875.
- 2-Oxoglutarate <=> L-Glutamate. L-Glutamate + NADP+ + H2O <=> 2-Oxoglutarate + Ammonia + NADPH + H+ (R00248, EC 1.4.1.13). Catalysed by glutamate synthase (NADPH) large chain: RC58_18385; glutamate synthase (NADPH) small chain: gltD (RC58_18380).
- D-Erythrose 4-phosphate + Glycerone phosphate <=> Sedoheptulose 1,7-bisphosphate. Sedoheptulose 1,7-bisphosphate <=> Glycerone phosphate + D-Erythrose 4-phosphate (R01829, EC 4.1.2.13). Catalysed by fructose-bisphosphate aldolase, class I: RC58_22030.
- 5'-Methylthioadenosine <=> S-Methyl-5-thio-D-ribose 1-phosphate. 5'-Methylthioadenosine + Orthophosphate <=> Adenine + S-Methyl-5-thio-D-ribose 1-phosphate (R01402, EC 2.4.2.28). Catalysed by 5'-methylthioadenosine phosphorylase: RC58_20605; purine-nucleoside/S-methyl-5'-thioadenosine phosphorylase / adenosine deaminase: RC58_09655.
- Cobalt-precorrin 4 <=> Cobalt-precorrin 5A. Cobalt-precorrin 4 + S-Adenosyl-L-methionine <=> Cobalt-precorrin 5A + S-Adenosyl-L-homocysteine (R05810, EC 2.1.1.271). Catalysed by precorrin-4/cobalt-precorrin-4 C11-methyltransferase: RC58_10025.
- Cobalt-precorrin 6 <=> Cobalt-dihydro-precorrin 6. Cobalt-precorrin 6 + NADH + H+ <=> Cobalt-dihydro-precorrin 6 + NAD+ (R05812, EC 1.3.1.106). Catalysed by precorrin-6A/cobalt-precorrin-6A reductase: RC58_10030.
- Cobalt-dihydro-precorrin 6 <=> Cobalt-precorrin 7. Cobalt-dihydro-precorrin 6 + S-Adenosyl-L-methionine <=> Cobalt-precorrin 7 + S-Adenosyl-L-homocysteine + CO2 (R07774, EC 2.1.1.196). Catalysed by precorrin-6B C5,15-methyltransferase / cobalt-precorrin-6B C5,C15-methyltransferase: RC58_10020.
- Cobalt-precorrin 7 <=> Cobalt-precorrin 8. Cobalt-precorrin 7 + S-Adenosyl-L-methionine <=> Cobalt-precorrin 8 + S-Adenosyl-L-homocysteine (R07775, EC 2.1.1.289). Catalysed by precorrin-6B C5,15-methyltransferase / cobalt-precorrin-6B C5,C15-methyltransferase: RC58_10020.
- Cobalt-precorrin 8 <=> Cobyrinate (R05814, EC 5.4.99.60). Catalysed by precorrin-8X/cobalt-precorrin-8 methylmutase: RC58_10050.
- Cobyrinate <=> Cob(II)yrinate a,c diamide. Cobyrinate + 2 L-Glutamine + 2 ATP + 2 H2O <=> Cob(II)yrinate a,c diamide + 2 L-Glutamate + 2 ADP + 2 Orthophosphate (R05815, EC 6.3.5.11). Catalysed by cobyrinic acid a,c-diamide synthase: RC58_04365.
- trans-Anhydromevalonate 5-phosphate <=> Isopentenyl phosphate. trans-Anhydromevalonate 5-phosphate <=> Isopentenyl phosphate + CO2 (R12895, EC 4.1.1.126). Catalysed by flavin prenyltransferase: RC58_10965.
- Dolichyl phosphate D-mannose + [Protein]-L-serine <=> (Man)1 (Ser/Thr)1. Dolichyl phosphate D-mannose + [Protein]-L-serine <=> Dolichyl phosphate + G13027 (R07620, EC 2.4.1.109). Catalysed by dolichyl-phosphate-mannose-protein mannosyltransferase: RC58_14480.
- 5-Aminopentanoate <=> 5-Oxopentanoate. 5-Aminopentanoate + 2-Oxoglutarate <=> 5-Oxopentanoate + L-Glutamate (R02274, EC 2.6.1.48). Catalysed by 4-aminobutyrate aminotransferase / (S)-3-amino-2-methylpropionate transaminase / 5-aminovalerate transaminase: RC58_13950.
- 5-Oxopentanoate <=> Glutarate. 5-Oxopentanoate + NAD+ + H2O <=> Glutarate + NADH + H+ (R02401, EC 1.2.1.20). Catalysed by succinate-semialdehyde dehydrogenase / glutarate-semialdehyde dehydrogenase: RC58_00470.
- Glutaryl-CoA <=> Crotonoyl-CoA. Glutaryl-CoA + Electron-transferring flavoprotein <=> Crotonoyl-CoA + Reduced electron-transferring flavoprotein + CO2 (R02488, EC 1.3.8.6). Catalysed by glutaryl-CoA dehydrogenase: RC58_19830.
- L-2-Aminoadipate 6-semialdehyde <=> L-2-Aminoadipate (R13037). Catalysed by L-aminoadipate-semialdehyde dehydrogenase: RC58_01755.
- D-Glycerate <=> 2-Phospho-D-glycerate. D-Glycerate + ATP <=> 2-Phospho-D-glycerate + ADP (R08572, EC 2.7.1.165). Catalysed by glycerate 2-kinase: RC58_09405.
- 2-Phosphoglycolate <=> Glycolate. 2-Phosphoglycolate + H2O <=> Glycolate + Orthophosphate (R01334, EC 3.1.3.18). Catalysed by phosphoglycolate phosphatase: RC58_09205.
- Glycolate + Oxygen <=> Glyoxylate + Hydrogen peroxide (R00475, EC 1.1.3.15). Catalysed by glycolate dehydrogenase FAD-linked subunit: RC58_06460.
- 3-Ketoglutaryl-[acp] methyl ester <=> 3-Hydroxyglutaryl-[acp] methyl ester. 3-Ketoglutaryl-[acp] methyl ester + NADPH + H+ <=> 3-Hydroxyglutaryl-[acp] methyl ester + NADP+ (R10116, EC 1.1.1.100). Catalysed by 3-oxoacyl-[acyl-carrier protein] reductase: fabG, RC58_02195, RC58_07015, RC58_07090, RC58_10590, RC58_11765, RC58_11940, RC58_12275, RC58_15630, RC58_21945.
- 3-Ketopimeloyl-[acp] methyl ester <=> 3-Hydroxypimeloyl-[acp] methyl ester. 3-Ketopimeloyl-[acp] methyl ester + NADPH + H+ <=> 3-Hydroxypimeloyl-[acp] methyl ester + NADP+ (R10120, EC 1.1.1.100). Catalysed by 3-oxoacyl-[acyl-carrier protein] reductase: fabG, RC58_02195, RC58_07015, RC58_07090, RC58_10590, RC58_11765, RC58_11940, RC58_12275, RC58_15630, RC58_21945.
- Guanosine <=> alpha-D-Ribose 1-phosphate. Guanosine + Orthophosphate <=> Guanine + alpha-D-Ribose 1-phosphate (R02147, EC 2.4.2.1). Catalysed by purine-nucleoside phosphorylase: RC58_01670; purine-nucleoside/S-methyl-5'-thioadenosine phosphorylase / adenosine deaminase: RC58_09655.
- D-Ribulose 1-phosphate <=> Glycerone phosphate. D-Ribulose 1-phosphate <=> Glycerone phosphate + Glycolaldehyde (R12696, EC 4.1.2.17). Catalysed by L-fuculose-phosphate aldolase: RC58_13870, RC58_21450.
- 4-Hydroxy-3-polyprenylbenzoate <=> 2-Polyprenylphenol. 2-Polyprenylphenol + CO2 <=> 4-Hydroxy-3-polyprenylbenzoate (R04985, EC 4.1.1.98). Catalysed by flavin prenyltransferase: RC58_10965.
- 2-Methoxy-6-all-trans-polyprenyl-1,4-benzoquinol <=> 5-Methoxy-2-methyl-3-(all-trans-polyprenyl)benzene-1,4-diol. S-Adenosyl-L-methionine + 2-Methoxy-6-all-trans-polyprenyl-1,4-benzoquinol <=> S-Adenosyl-L-homocysteine + 5-Methoxy-2-methyl-3-(all-trans-polyprenyl)benzene-1,4-diol (R09737, EC 2.1.1.201). Catalysed by demethylmenaquinone methyltransferase / 2-methoxy-6-polyprenyl-1,4-benzoquinol methylase: RC58_20725.
- Xylitol <=> D-Xylulose. Xylitol + NAD+ <=> D-Xylulose + NADH + H+ (R01896, EC 1.1.1.14). Catalysed by L-iditol 2-dehydrogenase: RC58_00855, RC58_02205.
- 2-(1,2-Epoxy-1,2-dihydrophenyl)acetyl-CoA <=> 2-Oxepin-2(3H)-ylideneacetyl-CoA (R09837, EC 5.3.3.18). Catalysed by 2-(1,2-epoxy-1,2-dihydrophenyl)acetyl-CoA isomerase: RC58_07070.
- 3-Oxo-5,6-dehydrosuberyl-CoA <=> 5-Carboxy-2-pentenoyl-CoA. 3-Oxo-5,6-dehydrosuberyl-CoA + CoA <=> 5-Carboxy-2-pentenoyl-CoA + Acetyl-CoA (R09839, EC 2.3.1.223). Catalysed by 2-(1,2-epoxy-1,2-dihydrophenyl)acetyl-CoA isomerase: RC58_07070.
- 5-Carboxy-2-pentenoyl-CoA <=> (3S)-3-Hydroxyadipyl-CoA. 5-Carboxy-2-pentenoyl-CoA + H2O <=> (3S)-3-Hydroxyadipyl-CoA (R06942, EC 4.2.1.17). Catalysed by enoyl-CoA hydratase: RC58_03465, RC58_07540, RC58_13175, RC58_14070; 3-hydroxyacyl-CoA dehydrogenase / enoyl-CoA hydratase / 3-hydroxybutyryl-CoA epimerase: RC58_10550, RC58_15215.
- (3S)-3-Hydroxyadipyl-CoA <=> 3-Oxoadipyl-CoA. (3S)-3-Hydroxyadipyl-CoA + NAD+ <=> 3-Oxoadipyl-CoA + NADH + H+ (R06941, EC 1.1.1.157, 1.1.1.35). Catalysed by 3-hydroxybutyryl-CoA dehydrogenase: RC58_20260; 3-hydroxyacyl-CoA dehydrogenase / enoyl-CoA hydratase / 3-hydroxybutyryl-CoA epimerase: RC58_10550, RC58_15215.
- 3-Oxoadipyl-CoA <=> Succinyl-CoA. Succinyl-CoA + Acetyl-CoA <=> CoA + 3-Oxoadipyl-CoA (R00829, EC 2.3.1.16). Catalysed by acetyl-CoA acyltransferase: RC58_16595, RC58_16650, RC58_02145, RC58_04475, RC58_05815, RC58_15555.
- L-Galactose <=> L-Galactono-1,4-lactone. L-Galactose + NAD+ <=> L-Galactono-1,4-lactone + NADH + H+ (R07675, EC 1.1.1.122). Catalysed by D-threo-aldose 1-dehydrogenase: RC58_14420.
- Pyruvate <=> L-Alanine. L-Alanine + 2-Oxoglutarate <=> Pyruvate + L-Glutamate (R00258, EC 2.6.1.2). Catalysed by alanine-synthesizing transaminase: RC58_19585.
- 5,10-Methylenetetrahydromethanopterin <=> 5-Methyl-5,6,7,8-tetrahydromethanopterin. 5,10-Methylenetetrahydromethanopterin + Reduced coenzyme F420 <=> 5-Methyl-5,6,7,8-tetrahydromethanopterin + Coenzyme F420 (R04464, EC 1.5.98.2). Catalysed by 5,10-methylenetetrahydromethanopterin reductase: RC58_15805.
- (6Z,9Z,12Z,15Z,18Z,21Z)-Tetracosahexaenoyl-CoA => (2E,6Z,9Z,12Z,15Z,18Z,21Z)-Tetracosaheptaenoyl-CoA. (6Z,9Z,12Z,15Z,18Z,21Z)-Tetracosahexaenoyl-CoA + Oxygen <=> (2E,6Z,9Z,12Z,15Z,18Z,21Z)-Tetracosaheptaenoyl-CoA + Hydrogen peroxide (R07934, EC 1.3.3.6). Catalysed by acyl-CoA oxidase: RC58_08610.
- (6Z,9Z,12Z,15Z,18Z)-Tetracosapentaenoyl-CoA => (2E,6Z,9Z,12Z,15Z,18Z)-Tetracosahexaenoyl-CoA. (6Z,9Z,12Z,15Z,18Z)-Tetracosapentaenoyl-CoA + Oxygen <=> (2E,6Z,9Z,12Z,15Z,18Z)-Tetracosahexaenoyl-CoA + Hydrogen peroxide (R07950, EC 1.3.3.6). Catalysed by acyl-CoA oxidase: RC58_08610.
- Anthraniloyl-CoA <=> 2-Methylquinolin-4-ol. Anthraniloyl-CoA + 2 Malonyl-CoA <=> 2-Methylquinolin-4-ol + 3 CO2 + 3 CoA (R12049, EC 2.3.1.-). Catalysed by acyl carrier protein: RC58_09135, RC58_11360, RC58_19110.
- Indoleglycerol phosphate <=> Indole. Indoleglycerol phosphate <=> Indole + D-Glyceraldehyde 3-phosphate (R02340, EC 4.2.1.20). Catalysed by tryptophan synthase alpha chain: RC58_12635; tryptophan synthase beta chain: RC58_12640.
- Acetate <=> Acetyl-CoA. ATP + Acetate + CoA <=> AMP + Diphosphate + Acetyl-CoA (R00235, EC 6.2.1.1). Catalysed by acetyl-CoA synthetase: RC58_17185.
- 2-Oxo-3-hydroxy-4-phosphobutanoate <=> O-Phospho-4-hydroxy-L-threonine. O-Phospho-4-hydroxy-L-threonine + 2-Oxoglutarate <=> 2-Oxo-3-hydroxy-4-phosphobutanoate + L-Glutamate (R05085, EC 2.6.1.52). Catalysed by phosphoserine aminotransferase: RC58_15055.
- Pyridoxine phosphate <=> Pyridoxal phosphate. Pyridoxine phosphate + Oxygen <=> Hydrogen peroxide + Pyridoxal phosphate (R00278, EC 1.4.3.5). Catalysed by pyridoxamine 5'-phosphate oxidase: RC58_15030.
- L-4-Hydroxyphenylglycine + L-Arginine + L-Serine <=> Nocardicin G. 5 ATP + 3 L-4-Hydroxyphenylglycine + L-Arginine + L-Serine + H2O <=> 5 AMP + 5 Diphosphate + Nocardicin G + L-4-Hydroxyphenylglycyl-L-arginine (R10880). Catalysed by MbtH protein: RC58_08255, RC58_09775.
- Adenosine <=> Inosine. Adenosine + H2O <=> Inosine + Ammonia (R01560, EC 3.5.4.4). Catalysed by adenosine deaminase: RC58_01625; purine-nucleoside/S-methyl-5'-thioadenosine phosphorylase / adenosine deaminase: RC58_09655.
- Inosine <=> Hypoxanthine. Inosine + Orthophosphate <=> Hypoxanthine + alpha-D-Ribose 1-phosphate (R01863, EC 2.4.2.1). Catalysed by purine-nucleoside phosphorylase: RC58_01670; purine-nucleoside/S-methyl-5'-thioadenosine phosphorylase / adenosine deaminase: RC58_09655.
- Thiamin monophosphate <=> Thiamine. Thiamin monophosphate + H2O <=> Thiamine + Orthophosphate (R02135, EC 3.1.3.100). Catalysed by ribosome biogenesis GTPase / thiamine phosphate phosphatase: RC58_02155.
- 2-trans,6-trans-Farnesal <=> Farnesoic acid. 2-trans,6-trans-Farnesal + NAD+ + H2O <=> Farnesoic acid + NADH + H+ (R08146, EC 1.2.1.3). Catalysed by aldehyde dehydrogenase (NAD+): RC58_00520, RC58_00975, RC58_01240, RC58_06115, RC58_07375, RC58_15390, RC58_16195.
- E-Phenylitaconyl-CoA <=> (2S)-[(R)-Hydroxy(phenyl)methyl]succinyl-CoA. E-Phenylitaconyl-CoA + H2O <=> (2S)-[(R)-Hydroxy(phenyl)methyl]succinyl-CoA (R05599, EC 4.2.1.180). Catalysed by (E)-benzylidenesuccinyl-CoA hydratase: RC58_10730.
- L-Threonine <=> 2-Oxobutanoate. L-Threonine <=> 2-Oxobutanoate + Ammonia (R00996, EC 4.3.1.19). Catalysed by threonine dehydratase: RC58_12850.
- (2R)-3-Sulfolactate <=> 3-Sulfopyruvate. (2R)-3-Sulfolactate + NAD+ <=> 3-Sulfopyruvate + NADH + H+ (R07136, EC 1.1.1.37). Catalysed by malate dehydrogenase: RC58_06335.
- Sedoheptulose 7-phosphate <=> D-glycero-beta-D-manno-Heptose 7-phosphate (R05645, EC 5.3.1.28). Catalysed by D-sedoheptulose 7-phosphate isomerase: RC58_02590, RC58_14515.
- D-glycero-beta-D-manno-Heptose 1,7-bisphosphate <=> D-glycero-beta-D-manno-Heptose 1-phosphate. D-glycero-beta-D-manno-Heptose 1,7-bisphosphate + H2O <=> D-glycero-beta-D-manno-Heptose 1-phosphate + Orthophosphate (R05647, EC 3.1.3.82). Catalysed by D-glycero-D-manno-heptose 1,7-bisphosphate phosphatase: RC58_14510.
- Homogentisate <=> 4-Maleylacetoacetate. Homogentisate + Oxygen <=> 4-Maleylacetoacetate (R02519, EC 1.13.11.5). Catalysed by homogentisate 1,2-dioxygenase: RC58_02920.
- Propanoyl-CoA <=> Propenoyl-CoA. Propanoyl-CoA + Oxygen <=> Propenoyl-CoA + Hydrogen peroxide (R12356, EC 1.3.3.6). Catalysed by acyl-CoA oxidase: RC58_08610.
- 3-Oxopropanoate <=> Acetyl-CoA. 3-Oxopropanoate + CoA + NAD+ <=> Acetyl-CoA + CO2 + NADH + H+ (R00705, EC 1.2.1.18, 1.2.1.27). Catalysed by malonate-semialdehyde dehydrogenase (acetylating) / methylmalonate-semialdehyde dehydrogenase: RC58_21560.
- 3-Oxopropanoate <=> Acetyl-CoA. 3-Oxopropanoate + CoA + NADP+ <=> Acetyl-CoA + CO2 + NADPH + H+ (R00706, EC 1.2.1.18). Catalysed by malonate-semialdehyde dehydrogenase (acetylating) / methylmalonate-semialdehyde dehydrogenase: RC58_21560.
- O-Phospho-L-homoserine <=> L-Threonine. O-Phospho-L-homoserine + H2O <=> L-Threonine + Orthophosphate (R01466, EC 4.2.3.1). Catalysed by threonine synthase: RC58_06710.
- 2-Hydroxycyclohexane-1-carbonyl-CoA <=> 2-Oxocyclohexane-1-carbonyl-CoA. 2-Hydroxycyclohexane-1-carbonyl-CoA + NAD+ <=> 2-Oxocyclohexane-1-carbonyl-CoA + NADH + H+ (R05582, EC 1.1.1.-). Catalysed by 2-hydroxycyclohexanecarboxyl-CoA dehydrogenase: RC58_03205, RC58_06410, RC58_15395, RC58_19835.
- Acetyl-CoA + Malonyl-[acyl-carrier protein] <=> Acetoacetyl-[acp]. Acetyl-CoA + Malonyl-[acyl-carrier protein] <=> Acetoacetyl-[acp] + CoA + CO2 (R10707, EC 2.3.1.180). Catalysed by 3-oxoacyl-[acyl-carrier-protein] synthase III: RC58_21535.
- (8S)-3',8-Cyclo-7,8-dihydroguanosine 5'-triphosphate <=> Precursor Z. (8S)-3',8-Cyclo-7,8-dihydroguanosine 5'-triphosphate + H2O <=> Precursor Z + Diphosphate (R11372, EC 4.6.1.17). Catalysed by cyclic pyranopterin monophosphate synthase: RC58_15155.
- Precursor Z <=> Molybdopterin. Precursor Z + 2 Thiocarboxy-[sulfur-carrier protein] <=> Molybdopterin + 2 Sulfur-carrier protein (R09395, EC 2.8.1.12). Catalysed by molybdopterin synthase catalytic subunit: RC58_15145.
- Adenylated molybdopterin <=> Molybdoenzyme molybdenum cofactor. Adenylated molybdopterin + Molybdate <=> Molybdoenzyme molybdenum cofactor + AMP + H2O (R09735, EC 2.10.1.1). Catalysed by molybdopterin molybdotransferase: RC58_14570, RC58_20110.
- L-Serine <=> Pyruvate. L-Serine <=> Pyruvate + Ammonia (R00220, EC 4.3.1.19). Catalysed by threonine dehydratase: RC58_12850.
- 3-Aminopropanal <=> beta-Alanine. 3-Aminopropanal + NAD+ + H2O <=> beta-Alanine + NADH + H+ (R00904, EC 1.2.1.3). Catalysed by aldehyde dehydrogenase (NAD+): RC58_00520, RC58_00975, RC58_01240, RC58_06115, RC58_07375, RC58_15390, RC58_16195.
- 8-Amino-7-(carboxyamino)nonanoate <=> Dethiobiotin. 8-Amino-7-(carboxyamino)nonanoate + ATP <=> Dethiobiotin + ADP + Orthophosphate (R12934, EC 6.3.3.3). Catalysed by dethiobiotin synthetase: RC58_12790.
- 1D-myo-Inositol 3-phosphate <=> myo-Inositol. 1D-myo-Inositol 3-phosphate + H2O <=> myo-Inositol + Orthophosphate (R01187, EC 3.1.3.25). Catalysed by myo-inositol-1(or 4)-monophosphatase: RC58_04890, RC58_12680, RC58_21225.
- sn-Glycerol 3-phosphate <=> 1-Acyl-sn-glycerol 3-phosphate. sn-Glycerol 3-phosphate + Acyl-CoA <=> 1-Acyl-sn-glycerol 3-phosphate + CoA (R00851, EC 2.3.1.15). Catalysed by glycerol-3-phosphate O-acyltransferase: RC58_07585, RC58_12865.
- 1-Acyl-sn-glycerol 3-phosphate <=> Phosphatidate. Phosphatidate + CoA <=> 1-Acyl-sn-glycerol 3-phosphate + Acyl-CoA (R02241, EC 2.3.1.51). Catalysed by 1-acyl-sn-glycerol-3-phosphate acyltransferase: RC58_09520.
- 1,2-Diacyl-sn-glycerol <=> Triacylglycerol. Triacylglycerol + CoA <=> 1,2-Diacyl-sn-glycerol + Acyl-CoA (R02251, EC 2.3.1.20). Catalysed by wax synthase / diacylglycerol O-acyltransferase: RC58_00545, RC58_01420, RC58_02090, RC58_07575, RC58_09280, RC58_11880, RC58_13385, RC58_17500; diacylglycerol O-acyltransferase / trehalose O-mycolyltransferase / mycolyltransferase Ag85: RC58_01155, RC58_11090, RC58_18175.
- 2,5-Dioxopentanoate <=> 2-Oxoglutarate. 2,5-Dioxopentanoate + NADP+ + H2O <=> 2-Oxoglutarate + NADPH + H+ (R00264, EC 1.2.1.3). Catalysed by aldehyde dehydrogenase (NAD+): RC58_00520, RC58_00975, RC58_01240, RC58_06115, RC58_07375, RC58_15390, RC58_16195.
- 4-Amino-5-hydroxymethyl-2-methylpyrimidine <=> 4-Amino-2-methyl-5-(phosphooxymethyl)pyrimidine. ATP + 4-Amino-5-hydroxymethyl-2-methylpyrimidine <=> ADP + 4-Amino-2-methyl-5-(phosphooxymethyl)pyrimidine (R03471, EC 2.7.1.49). Catalysed by hydroxymethylpyrimidine/phosphomethylpyrimidine kinase: RC58_20005.
- 1-Acylglycerol <=> Glycerol. 1-Acylglycerol + H2O <=> Glycerol + Fatty acid (R01351, EC 3.1.1.23). Catalysed by acylglycerol lipase: RC58_00705.
- L-Arogenate <=> L-Phenylalanine. L-Arogenate <=> L-Phenylalanine + H2O + CO2 (R00691, EC 4.2.1.51). Catalysed by prephenate dehydratase: RC58_18290.
- L-Glutamate 5-semialdehyde <=> L-Glutamate. L-Glutamate 5-semialdehyde + NADP+ + H2O <=> L-Glutamate + NADPH + H+ (R13148, EC 1.2.1.88). Catalysed by 1-pyrroline-5-carboxylate dehydrogenase: RC58_06065.
- UDP-alpha-D-galactose <=> UDP-alpha-D-galactofuranose (R00505, EC 5.4.99.9). Catalysed by UDP-galactopyranose mutase: RC58_18200.
- Hexadecanoic acid <=> Palmitoyl-CoA. ATP + Hexadecanoic acid + CoA <=> AMP + Palmitoyl-CoA + Diphosphate (R01280, EC 6.2.1.3). Catalysed by long-chain-fatty-acid---CoA ligase: RC58_09495.
- Ubiquinone + NADH + H+ => Ubiquinol + NAD+. Ubiquinone + NADH + H+ + 4 H+ <=> Ubiquinol + NAD+ + 4 H+ (R11945, EC 7.1.1.2). Catalysed by NADH-quinone oxidoreductase subunit A: RC58_02865; NADH-quinone oxidoreductase subunit B: RC58_02860; NADH-quinone oxidoreductase subunit C: RC58_02855; NADH-quinone oxidoreductase subunit D: RC58_02850; NADH-quinone oxidoreductase subunit E: RC58_02845; NADH-quinone oxidoreductase subunit F: RC58_02840; NADH-quinone oxidoreductase subunit G: RC58_02835; NADH-quinone oxidoreductase subunit H: RC58_02830; NADH-quinone oxidoreductase subunit I: RC58_02825, RC58_18760; NADH-quinone oxidoreductase subunit J: RC58_02820; NADH-quinone oxidoreductase subunit K: RC58_02815; NADH-quinone oxidoreductase subunit L: RC58_02810; NADH-quinone oxidoreductase subunit M: RC58_02805; NADH-quinone oxidoreductase subunit N: RC58_02800.
